One subsystem of AGORA2 Salmonella enterica subsp enterica serovar Enteritidis str CDC 2010K 1444, a genome-scale metabolic model of Salmonella enterica subsp enterica serovar Enteritidis str CDC 2010K 1444, version 2.01: 11 reactions and 17 genes.

1. S Propane 1 2 diol dehydratase, EC 4.2.1.28
   (S)-propane-1,2-diol -> Water + Propanal  (cytosol)
   Genes: SEEE1444_RS36860 or SEEE1444_RS36870 or SEEE1444_RS36865
   MetaNetX MNXR7633

2. Acetoacetyl Coenzyme A:Acetate Coa-Transferase, EC 6.2.1.16
   Acetoacetate + ATP + Coenzyme A -> Acetoacetyl-CoA + AMP + Diphosphate  (cytosol)
   Genes: SEEE1444_RS42180 and unknown gene
   Rhea 16120; KEGG R01357; MetaNetX MNXR95136

3. 2-Oxobutanoate formate lyase, EC 2.3.1.54
   2-Oxobutanoate + Coenzyme A -> Formate + Propanoyl-CoA  (cytosol)
   Genes: (SEEE1444_RS45840 or SEEE1444_RS40030 or SEEE1444_RS26550 or SEEE1444_RS40525) or SEEE1444_RS45840
   MetaNetX MNXR3938

4. 2-Methylcitrate Synthase, EC 2.3.3.5
   Water + Oxaloacetate + Propanoyl-CoA -> 2-methylcitrate(3-) + Coenzyme A + proton  (cytosol)
   Genes: SEEE1444_RS29895
   Rhea 23783; KEGG R00931; MetaNetX MNXR101417

5. 2-methylcitrate dehydratase, EC 4.2.1.79
   2-methylcitrate(3-) -> (Z)-but-2-ene-1,2,3-tricarboxylate + Water  (cytosol)
   Genes: SEEE1444_RS29900
   MetaNetX MNXR33677

6. 2-methylisocitrate dehydratase, EC 4.2.1.99
   (Z)-but-2-ene-1,2,3-tricarboxylate + Water -> (2S,3R)-3-hydroxybutane-1,2,3-tricarboxylate  (cytosol)

7. methylisocitrate lyase, EC 4.1.3.30
   (2S,3R)-3-hydroxybutane-1,2,3-tricarboxylate <-> Pyruvate + Succinate  (cytosol)
   Genes: SEEE1444_RS29890
   MetaNetX MNXR3442

8. Phosphate acetyltransferase, EC 2.3.1.8
   hydrogenphosphate + Propanoyl-CoA -> Coenzyme A + Propanoyl phosphate  (cytosol)
   Genes: SEEE1444_RS25355
   MetaNetX MNXR4501

9. Propionate kinase, EC 2.7.2.1
   ADP + Propanoyl phosphate <-> ATP + Propionate  (cytosol)
   Genes: (SEEE1444_RS25360 or SEEE1444_RS45845) or SEEE1444_RS45845 or SEEE1444_RS36945
   MetaNetX MNXR4375

10. Acetate Coenzyme A Ligase (ADP-Forming), EC 6.2.1.13
   ATP + Coenzyme A + Propionate -> ADP + hydrogenphosphate + Propanoyl-CoA  (cytosol)
   Genes: SEEE1444_RS28440 and SEEE1444_RS29905
   MetaNetX MNXR95221

11. Acetyl Coenzyme A Synthase (Propionate), EC 6.2.1.17
   ATP + Coenzyme A + Propionate -> AMP + Propanoyl-CoA + Diphosphate  (cytosol)
   Genes: SEEE1444_RS29905
   MetaNetX MNXR95222

Genes: SEEE1444_RS36860, SEEE1444_RS36870, SEEE1444_RS36865, SEEE1444_RS42180, SEEE1444_RS28440, SEEE1444_RS29905, SEEE1444_RS29900, SEEE1444_RS29890, SEEE1444_RS29895, SEEE1444_RS45840, SEEE1444_RS40030, SEEE1444_RS26550, SEEE1444_RS40525, SEEE1444_RS25360, SEEE1444_RS45845, SEEE1444_RS36945, SEEE1444_RS25355

Subsystem: Propanoate metabolism